A_muciniphila_BAA835 (cumbof/muODE): gluconeogenesis I
Organism: an organism or community that the file does not name
23 reactions and 12 genes.

1. (S)-malate:NAD+ oxidoreductase (decarboxylating) (rxn00159_c0), EC 1.1.1.38
   NAD + L-Malate -> CO2 + Pyruvate + NADH  (cytosol)
   Genes: NC_010655_1_2116

2. ATP:pyruvate,water phosphotransferase (rxn00147_c0), EC 2.7.9.2
   H2O + Pyruvate + ATP -> Phosphate + 3 H+ + AMP + Phosphoenolpyruvate  (cytosol)

3. 2-phospho-D-glycerate hydro-lyase (phosphoenolpyruvate-forming) (rxn00459_c0), EC 4.2.1.11
   2-Phospho-D-glycerate <-> H2O + Phosphoenolpyruvate  (cytosol)
   Genes: NC_010655_1_1186 or NC_010655_1_847

4. (S)-Malate:NADP+ oxidoreductase(oxaloacetate-decarboxylating) (rxn00161_c0), EC 1.1.1.40
   NADP + L-Malate -> CO2 + Pyruvate + NADPH  (cytosol)
   Genes: NC_010655_1_2116

5. (S)-malate:NAD+ oxidoreductase (rxn00248_c0), EC 1.1.1.37
   NAD + L-Malate <-> H+ + NADH + Oxaloacetate  (cytosol)
   Genes: NC_010655_1_1437

6. oxaloacetate carboxy-lyase (pyruvate-forming) (rxn00162_c0), EC 1.1.1.40
   H+ + Oxaloacetate -> CO2 + Pyruvate  (cytosol)
   Genes: NC_010655_1_2041 or NC_010655_1_2116

7. D-Fructose-1,6-bisphosphate 1-phosphohydrolase (rxn00549_c0), EC 3.1.3.11
   H2O + D-fructose-1,6-bisphosphate -> Phosphate + D-fructose-6-phosphate  (cytosol)

8. D-glucose-6-phosphate aldose-ketose-isomerase (rxn00558_c0), EC 5.3.1.9
   D-glucose-6-phosphate <-> D-fructose-6-phosphate  (cytosol)
   Genes: NC_010655_1_1985

9. beta-D-Glucose 6-phosphate ketol-isomerase (rxn02380_c0), EC 5.3.1.9
   beta-D-Glucose 6-phosphate <-> D-fructose-6-phosphate  (cytosol)
   Genes: NC_010655_1_1985

10. D-fructose-1,6-bisphosphate D-glyceraldehyde-3-phosphate-lyase (glycerone-phosphate-forming) (rxn00786_c0), EC 4.1.2.13
   D-fructose-1,6-bisphosphate <-> Glycerone-phosphate + Glyceraldehyde3-phosphate  (cytosol)
   Genes: NC_010655_1_726

11. D-glyceraldehyde-3-phosphate aldose-ketose-isomerase (rxn00747_c0), EC 5.3.1.1
   Glyceraldehyde3-phosphate <-> Glycerone-phosphate  (cytosol)
   Genes: NC_010655_1_567

12. Sedoheptulose 1,7-bisphosphate D-glyceraldehyde-3-phosphate-lyase (rxn01334_c0), EC 4.1.2.13
   Sedoheptulose 1,7-bisphosphate <-> Glycerone-phosphate + D-Erythrose4-phosphate  (cytosol)
   Genes: NC_010655_1_726

13. D-Fructose 1-phosphate D-glyceraldehyde-3-phosphate-lyase (rxn01870_c0), EC 4.1.2.13
   D-fructose-1-phosphate <-> Glycerone-phosphate + D-Glyceraldehyde  (cytosol)
   Genes: NC_010655_1_726

14. beta-D-fructose-1,6-bisphosphate D-glyceraldehyde-3-phosphate-lyase (glycerone-phosphate-forming) (rxn15116_c0), EC 4.1.2.13
   1,6-di-O-phosphonato-beta-D-fructofuranose <-> Glycerone-phosphate + Glyceraldehyde3-phosphate  (cytosol)
   Genes: NC_010655_1_726

15. D-Glyceraldehyde-3-phosphate:NAD+ oxidoreductase(phosphorylating) (rxn00781_c0), EC 1.2.1.12
   Phosphate + NAD + Glyceraldehyde3-phosphate <-> H+ + NADH + 1,3-Bisphospho-D-glycerate  (cytosol)
   Genes: NC_010655_1_1417

16. ATP:3-phospho-D-glycerate 1-phosphotransferase (rxn01100_c0), EC 2.7.2.3
   ATP + 3-Phosphoglycerate <-> ADP + 1,3-Bisphospho-D-glycerate  (cytosol)
   Genes: NC_010655_1_1418

17. 2-Phospho-D-glycerate 2,3-phosphomutase (rxn01106_c0), EC 5.4.2.12
   2-Phospho-D-glycerate <-> 3-Phosphoglycerate  (cytosol)
   Genes: NC_010655_1_311 or NC_010655_1_776

18. alpha-D-Glucose 6-phosphate ketol-isomerase (rxn01977_c0), EC 5.3.1.9
   D-glucose-6-phosphate <-> beta-D-Glucose 6-phosphate  (cytosol)
   Genes: NC_010655_1_1985

19. 3-(3,5-Diiodo-4-hydroxyphenyl)lactate:NAD+ oxidoreductase (rxn02459_c0), EC 1.1.1.37
   NAD + 3-(3,5-Diiodo-4-hydroxyphenyl)lactate <-> H+ + NADH + 3,5-Diiodo-4-hydroxyphenylpyruvate  (cytosol)
   Genes: NC_010655_1_1437

20. 3-Phospho-D-erythronate hydro-lyase (rxn02936_c0), EC 4.2.1.11
   3-Phospho-D-erythronate <-> H2O + Phosphoenol-4-deoxy-3-tetrulosonate  (cytosol)
   Genes: NC_010655_1_1186 or NC_010655_1_847

21. alpha-D-Glucose 6-phosphate ketol-isomerase (rxn15364_c0), EC 5.3.1.9
   6-O-phosphonato-alpha-D-glucopyranose <-> 6-O-phosphonato-beta-D-fructofuranose  (cytosol)
   Genes: NC_010655_1_1985

22. beta-D-Fructose 1,6-bisphosphate 1-phosphohydrolase (rxn15494_c0), EC 3.1.3.11
   H2O + 1,6-di-O-phosphonato-beta-D-fructofuranose -> Phosphate + 6-O-phosphonato-beta-D-fructofuranose  (cytosol)

23. Fructose-bisphosphatase (rxn33589_c0), EC 3.1.3.11
   H2O + 1,6-di-O-phosphonato-beta-D-fructofuranose -> Phosphate + D-fructose-6-phosphate  (cytosol)